One subsystem of mbry_add_from_modelseed.xml_model (xinlia/BuildGEM), a genome-scale metabolic model of an organism or community that the file does not name: 17 reactions.
The model file names no subsystems; reactions are grouped by the subsystem or pathway that their identifiers have in BiGG, VMH, KEGG or MetaCyc, so a group may be only a fragment of its pathway.

1. Oxalate:CoA ligase (AMP-forming), EC 6.2.1.8
   Oxalate + ATP + CoA -> Oxalyl-CoA + PPi + AMP + H+  (cytosol)

2. Oxalate carboxy-lyase, EC 4.1.1.2
   H+ + Oxalate -> Formate + CO2  (cytosol)

3. Formate:NAD+ oxidoreductase, EC 1.2.1.2, 1.17.1.9
   NAD + Formate <-> NADH + CO2  (cytosol)

4. (S)-Malate:CoA ligase (ADP-forming), EC 6.2.1.9
   ATP + CoA + L-Malate -> ADP + Phosphate + Malyl-CoA  (cytosol)

5. (3S)-3-carboxy-3-hydroxypropanoyl-CoA glyoxylate-lyase (acetyl-CoA-forming), EC 4.1.3.24
   Malyl-CoA <-> Acetyl-CoA + Glyoxalate  (cytosol)

6. Glycolate:NAD+ oxidoreductase, EC 1.1.1.29, 1.1.99.14, 1.1.1.26
   NAD + Glycolate <-> NADH + Glyoxalate + H+  (cytosol)

7. L-erythro-3-Methylmalyl-CoA glyoxylate-lyase (propanoyl-CoA-forming), EC 4.1.3.24
   Glyoxalate + Propionyl-CoA -> L-erythro-3-Methylmalyl-CoA  (cytosol)

8. rxn03440, EC 4.2.1.148
   L-erythro-3-Methylmalyl-CoA -> H2O + Mesaconyl-CoA  (cytosol)

9. 2-Phosphoglycolate phosphohydrolase, EC 3.1.3.18
   2-Phosphoglycolate + H2O -> Phosphate + Glycolate  (cytosol)

10. Glycolate:(acceptor) 2-oxidoreductase, EC 1.1.99.14
   Glycolate + A -> Glyoxalate + AH2  (cytosol)

11. (R)-3-Hydroxybutanoyl-CoA:NADP+ oxidoreductase, EC 1.1.1.36
   NADP + (R)-3-Hydroxybutanoyl-CoA -> NADPH + H+ + Acetoacetyl-CoA  (cytosol)

12. (3R)-3-Hydroxybutanoyl-CoA hydro-lyase, EC 4.2.1.55
   (R)-3-Hydroxybutanoyl-CoA -> H2O + Crotonyl-CoA  (cytosol)

13. ethylmalonyl-CoA:NADP+ oxidoreductase (decarboxylating), EC 1.3.1.85
   Ethylmalonyl-CoA + NADP -> NADPH + CO2 + Crotonyl-CoA  (cytosol)

14. glycine synthase, EC 2.1.2.10, 1.4.4.2, 1.8.1.4
   NAD + Glycine + Tetrahydrofolate -> NADH + CO2 + NH3 + 5-10-Methylenetetrahydrofolate  (cytosol)

15. (2S)-ethylmalonyl-CoA epimerase, EC 5.1.99.1
   Ethylmalonyl-CoA -> (2R)-ethylmalonyl-CoA  (cytosol)

16. (2R)-ethylmalonyl-CoA CoA-carbonylmutase, EC 5.4.99.63
   (2R)-ethylmalonyl-CoA -> (2S)-Methylsuccinyl-CoA  (cytosol)

17. methylsuccinyl-CoA:acceptor 2,3-oxidoreductase
   A + (2S)-Methylsuccinyl-CoA -> Mesaconyl-CoA + AH2  (cytosol)

Subsystem: Glyoxylate and dicarboxylate metabolism